filtered-Reactions.tbl (DriesClose/Validation-PaRMMoSaHN): glucosinolate biosynthesis from tetrahomomethionine
Organism: an organism or community that the file does not name
7 reactions and 3 genes.

reaction | equation | compartment | EC | gene rule | PMID
rxn00566_c0: L-Cysteine hydrogen-sulfide-lyase (deaminating; pyruvate-forming) | H2O + L-Cysteine → H+ + Pyruvate + NH3 + H2S | cytosol | 4.4.1.1, 4.2.1.15 | KDHFCO_00490 or KDHFCO_09215 or KDHFCO_11355 | -
rxn01735_c0: L-Cystine L-Cysteine-lyase (deaminating) | H2O + L-Cystine ⇌ Pyruvate + NH3 + Thiocysteine | cytosol | 4.4.1.1, 4.2.1.15 | KDHFCO_00490 or KDHFCO_09215 or KDHFCO_11355 | -
rxn00950_c0: Cystathionine L-homocysteine-lyase (deaminating) | H2O + Cystathionine → Pyruvate + NH3 + Homocysteine | cytosol | 4.4.1.13, 4.4.1.6, 4.4.1.8 | KDHFCO_00490 or KDHFCO_09215 | -
rxn03379_c0: Selenocystathionine L-homocysteine-lyase (deaminating) | H2O + Selenocystathionine → Pyruvate + NH3 + Selenohomocysteine | cytosol | 4.4.1.13, 4.4.1.6, 4.4.1.8 | KDHFCO_00490 or KDHFCO_09215 | -
rxn06282_c0: S-Alkyl-L-cysteine alkylthiol-lyase (deaminating) | H2O + H+ + S-Alkyl-L-cysteine → Pyruvate + NH3 + Alkyl thiol | cytosol | 4.4.1.13, 4.4.1.6, 4.4.1.8 | KDHFCO_00490 or KDHFCO_09215 | -
rxn06404_c0: RS-CH2-CH(NH3+)COO- thiol-lyase (deaminating) | H2O + H+ + S-Aryl-L-cysteine → Pyruvate + NH3 + RSH | cytosol | 4.4.1.13, 4.4.1.6, 4.4.1.8 | KDHFCO_00490 or KDHFCO_09215 | -
rxn15166_c0: L-cystathionine L-homocysteine-lyase (deaminating; pyruvate-forming) | H2O + (2R)-2-azaniumyl-4-{[(2R)-2-azaniumyl-2-carboxylatoethyl]sulfanyl}butanoate → Pyruvate + NH3 + Homocysteine | cytosol | 4.4.1.13, 4.4.1.6, 4.4.1.8 | KDHFCO_00490 or KDHFCO_09215 | -

Genes: KDHFCO_00490, KDHFCO_09215, KDHFCO_11355